Cardiolipin Biosynthesis CL(a-15:0/i-21:0/i-22:0/24:0) (SMP0581174)

Organism: Bos taurus
Category: Metabolite Pathway / Metabolic
Propagated by homology from SMP0483743

Summary
Cardiolipin (CL) is an important component of the inner mitochondrial membrane where it constitutes about 20% of the total lipid composition. It is essential for the optimal function of numerous enzymes that are involved in mitochondrial energy metabolism (Wikipedia). Cardiolipin biosynthesis occurs mainly in the mitochondria, but there also exists an alternative synthesis route for CDP-diacylglycerol that takes place in the endoplasmic reticulum. This second route may supplement this pathway. All membrane-localized enzymes are coloured dark green in the image. First, dihydroxyacetone phosphate (or glycerone phosphate) from glycolysis is used by the cytosolic enzyme glycerol-3-phosphate dehydrogenase [NAD(+)] to synthesize sn-glycerol 3-phosphate. Second, the mitochondrial outer membrane enzyme glycerol-3-phosphate acyltransferase esterifies an acyl-group to the sn-1 position of sn-glycerol 3-phosphate to form 1-acyl-sn-glycerol 3-phosphate (lysophosphatidic acid or LPA). Third, the enzyme 1-acyl-sn-glycerol-3-phosphate acyltransferase converts LPA into phosphatidic acid (PA or 1,2-diacyl-sn-glycerol 3-phosphate) by esterifying an acyl-group to the sn-2 position of the glycerol backbone. PA is then transferred to the inner mitochondrial membrane to continue cardiolipin synthesis. Fourth, magnesium-dependent phosphatidate cytidylyltransferase catalyzes the conversion of PA into CDP-diacylglycerol. Fifth, CDP-diacylglycerol--glycerol-3-phosphate 3-phosphatidyltransferase synthesizes phosphatidylglycerophosphate (PGP). Sixth, phosphatidylglycerophosphatase and protein-tyrosine phosphatase dephosphorylates PGP to form phosphatidylglycerol (PG). Last, cardiolipin synthase catalyzes the synthesis of cardiolipin by transferring a phosphatidyl group from a second CDP-diacylglycerol to PG. It requires a divalent metal cation cofactor.

Reactions among these elements
1. Dihydroxyacetone phosphate + NADH => Glycerol 3-phosphate + NAD; catalyst: Glycerol-3-phosphate dehydrogenase [NAD(+)], cytoplasmic (GPD1)

Proteins
Glycerol-3-phosphate dehydrogenase [NAD(+)], cytoplasmic (GPD1, Q5EA88); Glycerol-3-phosphate dehydrogenase [NAD(+)], cytoplasmic (GPD1, Q2HJE6); Phosphatidate cytidylyltransferase 2 (CDS2, A0JNC1); CDP-diacylglycerol--glycerol-3-phosphate 3-phosphatidyltransferase, mitochondrial (PGS1, Q2KJ28); Glycerol-3-phosphate acyltransferase; 1-Acyl-sn-glycerol-3-phosphate acyltransferase epsilon; Phosphatidylglycerophosphatase and protein-tyrosine phosphatase 1; Cardiolipin synthase

Genes in the diagram
GPAM, AGPAT4, PTPMT1, CRLS1

Metabolites
Anteisopentadecanoyl-CoA; CDP-DG(a-15:0/i-21:0); Coenzyme A; Cytidine monophosphate; Cytidine triphosphate; Dihydroxyacetone phosphate; Glycerol 3-phosphate; Hydrogen Ion; Isoheneicosanoyl-CoA; NAD; NADH; PG(16:0/16:0); Phosphate; Pyrophosphate; Water

References
PMID 16305752, PMID 16276094, PMID 19393038